Lysine biosynthesis in Eubacterium sp. CAG:86
Subsystem of 1262895.0 (lanl/friendlyNets), a genome-scale metabolic model of Eubacterium sp. CAG:86. It holds 12 reactions and 10 genes.
The model file names no subsystems; reactions are grouped by the subsystem or pathway that their identifiers have in BiGG, VMH, KEGG or MetaCyc, so a group may be only a fragment of its pathway.

- LL-2,6-Diaminopimelate <-> meso-2,6-Diaminopimelate in the cytosol. LL-2,6-Diaminoheptanedioate 2-epimerase (EC 5.1.1.7), encoded by CCX83270.1.
- UDP-N-acetylmuramoyl-L-alanyl-D-glutamate + ATP + meso-2,6-Diaminopimelate -> UDP-N-acetylmuramoyl-L-alanyl-D-gamma-glutamyl-meso-2-6-diaminopimelate + ADP + Phosphate + H+ in the cytosol. UDP-N-acetylmuramoyl-L-alanyl-D-glutamate:(L)-meso-2,6-diaminoheptanedioate gamma-ligase (ADP-forming) (EC 6.3.2.13), encoded by CCX85086.1.
- ATP + Ala-Ala + UDP-N-acetylmuramoyl-L-alanyl-D-gamma-glutamyl-meso-2-6-diaminopimelate -> ADP + Phosphate + H+ + UDP-N-acetylmuramoyl-L-alanyl-D-glutamyl-6-carboxy-L-lysyl-D-alanyl- D-alanine in the cytosol. UDP-N-acetylmuramoyl-L-alanyl-D-glutamyl-meso-2,6-diaminoheptanedioate:D-alanyl-D-alanine ligase(ADP-forming) (EC 6.3.2.10, 6.3.2.15), encoded by CCX85105.1.
- H2O + NADP + meso-2,6-Diaminopimelate <-> L-2-Amino-6-oxopimelate + NADPH + NH3 + H+ in the cytosol. meso-2,6-diaminoheptanedioate:NADP+ oxidoreductase (deaminating) (EC 1.4.1.16), encoded by CCX81411.1.
- L-2-Amino-6-oxopimelate -> H2O + H+ + tetrahydrodipicolinate in the cytosol. rxn03012 (EC 3.5.99.-), no gene assigned.
- NADP + tetrahydrodipicolinate <-> NADPH + H+ + Dihydrodipicolinate in the cytosol. 2,3,4,5-Tetrahydrodipicolinate:NADP+ oxidoreductase (EC 1.3.1.26), encoded by CCX82799.1.
- H2O + NADP + tetrahydrodipicolinate <-> NADPH + H+ + (2S,4S)-4-Hydroxy-2,3,4,5-tetrahydrodipicolinate in the cytosol. 2,3,4,5-tetrahydrodipicolinate:NADP+ 4-oxidoreductase, encoded by CCX82799.1.
- Pyruvate + L-Aspartate4-semialdehyde <-> (2S,4S)-4-Hydroxy-2,3,4,5-tetrahydrodipicolinate + H2O + H+ in the cytosol. L-aspartate-4-semialdehyde hydro-lyase [adding pyruvate and cyclizing; (2S,4S)-4-hydroxy-2,3,4,5-tetrahydrodipicolinate-forming] (EC 4.3.3.7), encoded by CCX82796.1.
- H2O + NAD + tetrahydrodipicolinate <-> NADH + H+ + (2S,4S)-4-Hydroxy-2,3,4,5-tetrahydrodipicolinate in the cytosol. 2,3,4,5-tetrahydrodipicolinate:NAD+ 4-oxidoreductase (EC 1.17.1.8), encoded by CCX82799.1.
- H+ + meso-2,6-Diaminopimelate -> CO2 + L-Lysine in the cytosol. meso-2,6-diaminoheptanedioate carboxy-lyase (L-lysine-forming) (EC 4.1.1.20), encoded by CCX84221.1 or CCX84831.1.
- N-Succinyl-L-2,6-diaminopimelate + 2-Oxoglutarate <-> N-Succinyl-L-2-amino-6-oxopimelate + L-Glutamate in the cytosol. N-Succinyl-L-2,6-diaminoheptanedioate:2-oxoglutarate amino-transferase (EC 2.6.1.17), encoded by CCX83709.1.
- 2-Oxoglutarate + LL-2,6-Diaminopimelate -> tetrahydrodipicolinate + H2O + L-Glutamate + H+ in the cytosol. LL-2,6-diaminoheptanedioate:2-oxoglutarate aminotransferase (EC 2.6.1.83), encoded by CCX84793.1.